Transport, Inner Membrane in Oceanobacillus jeddahense S5
Subsystem of EMBL GEMs Oceanobacillus jeddahense S5, a genome-scale metabolic model of Oceanobacillus jeddahense S5. It holds 133 reactions and 70 genes.
The model file names no subsystems; reactions are grouped by the subsystem or pathway that their identifiers have in BiGG, VMH, KEGG or MetaCyc, so a group may be only a fragment of its pathway.

1. 2-Acyl-sn-glycero-3-phosphatidate (n-C14:0) transporter via facilitated diffusion (periplasm) (2AGPA140tipp)
   2-tetradecanoyl-sn-glycerol 3-phosphate [periplasm] → 2-tetradecanoyl-sn-glycerol 3-phosphate [cytosol]

2. 2-Acyl-sn-glycero-3-phosphatidate (n-C14:1) transporter via facilitated diffusion (periplasm) (2AGPA141tipp)
   2-tetradec-7-enoyl-sn-glycerol 3-phosphate [periplasm] → 2-tetradec-7-enoyl-sn-glycerol 3-phosphate [cytosol]

3. 2-Acyl-sn-glycero-3-phosphatidate (n-C16:0) transporter via facilitated diffusion (periplasm) (2AGPA160tipp)
   2-hexadecanoyl-sn-glycerol 3-phosphate [periplasm] → 2-hexadecanoyl-sn-glycerol 3-phosphate [cytosol]

4. 2-Acyl-sn-glycero-3-phosphatidate (n-C16:1) transporter via facilitated diffusion (periplasm) (2AGPA161tipp)
   2-hexadec-9-enoyl-sn-glycerol 3-phosphate [periplasm] → 2-hexadec-9-enoyl-sn-glycerol 3-phosphate [cytosol]

5. 2-Acyl-sn-glycero-3-phosphatidate (n-C18:0) transporter via facilitated diffusion (periplasm) (2AGPA180tipp)
   2-octadecanoyl-sn-glycerol 3-phosphate [periplasm] → 2-octadecanoyl-sn-glycerol 3-phosphate [cytosol]

6. 2-Acyl-sn-glycero-3-phosphoethanolamine (n-C12:0) transporter via facilitated diffusion (periplasm) (2AGPE120tipp)
   2-Acyl-sn-glycero-3-phosphoethanolamine (n-C12:0) [periplasm] → 2-Acyl-sn-glycero-3-phosphoethanolamine (n-C12:0) [cytosol]

7. 2-Acyl-sn-glycero-3-phosphoethanolamine (n-C14:0) transporter via facilitated diffusion (periplasm) (2AGPE140tipp)
   2-Acyl-sn-glycero-3-phosphoethanolamine (n-C14:0) [periplasm] → 2-Acyl-sn-glycero-3-phosphoethanolamine (n-C14:0) [cytosol]

8. 2-Acyl-sn-glycero-3-phosphoethanolamine (n-C14:1) transporter via facilitated diffusion (periplasm) (2AGPE141tipp)
   2-Acyl-sn-glycero-3-phosphoethanolamine (n-C14:1) [periplasm] → 2-Acyl-sn-glycero-3-phosphoethanolamine (n-C14:1) [cytosol]

9. 2-Acyl-sn-glycero-3-phosphoethanolamine (n-C16:0) transporter via facilitated diffusion (periplasm) (2AGPE160tipp)
   2-Acyl-sn-glycero-3-phosphoethanolamine (n-C16:0) [periplasm] → 2-Acyl-sn-glycero-3-phosphoethanolamine (n-C16:0) [cytosol]

10. 2-Acyl-sn-glycero-3-phosphoethanolamine (n-C16:1) transporter via facilitated diffusion (periplasm) (2AGPE161tipp)
   2-Acyl-sn-glycero-3-phosphoethanolamine (n-C16:1) [periplasm] → 2-Acyl-sn-glycero-3-phosphoethanolamine (n-C16:1) [cytosol]

11. 2-Acyl-sn-glycero-3-phosphoethanolamine (n-C18:0) transporter via facilitated diffusion (periplasm) (2AGPE180tipp)
   2-Acyl-sn-glycero-3-phosphoethanolamine (n-C18:0) [periplasm] → 2-Acyl-sn-glycero-3-phosphoethanolamine (n-C18:0) [cytosol]

12. 2-Acyl-sn-glycero-3-phosphoethanolamine (n-C18:1) transporter via facilitated diffusion (periplasm) (2AGPE181tipp)
   2-Acyl-sn-glycero-3-phosphoethanolamine (n-C18:1) [periplasm] → 2-Acyl-sn-glycero-3-phosphoethanolamine (n-C18:1) [cytosol]

13. 2-Acyl-sn-glycero-3-phosphoglycerol (n-C12:0) transporter via facilitated diffusion (periplasm) (2AGPG120tipp)
   2-Acyl-sn-glycero-3-phosphoglycerol (n-C12:0) [periplasm] → 2-Acyl-sn-glycero-3-phosphoglycerol (n-C12:0) [cytosol]

14. 2-Acyl-sn-glycero-3-phosphoglycerol (n-C14:0) transporter via facilitated diffusion (periplasm) (2AGPG140tipp)
   2-Acyl-sn-glycero-3-phosphoglycerol (n-C14:0) [periplasm] → 2-Acyl-sn-glycero-3-phosphoglycerol (n-C14:0) [cytosol]

15. 2-Acyl-sn-glycero-3-phosphoglycerol (n-C16:0) transporter via facilitated diffusion (periplasm) (2AGPG160tipp)
   2-Acyl-sn-glycero-3-phosphoglycerol (n-C16:0) [periplasm] → 2-Acyl-sn-glycero-3-phosphoglycerol (n-C16:0) [cytosol]

16. 2-Acyl-sn-glycero-3-phosphoglycerol (n-C16:1) transporter via facilitated diffusion (periplasm) (2AGPG161tipp)
   2-Acyl-sn-glycero-3-phosphoglycerol (n-C16:1) [periplasm] → 2-Acyl-sn-glycero-3-phosphoglycerol (n-C16:1) [cytosol]

17. 2-Acyl-sn-glycero-3-phosphoglycerol (n-C18:0) transporter via facilitated diffusion (periplasm) (2AGPG180tipp)
   2-Acyl-sn-glycero-3-phosphoglycerol (n-C18:0) [periplasm] → 2-Acyl-sn-glycero-3-phosphoglycerol (n-C18:0) [cytosol]

18. 2-Acyl-sn-glycero-3-phosphoglycerol (n-C18:1) transporter via facilitated diffusion (periplasm) (2AGPG181tipp)
   2-Acyl-sn-glycero-3-phosphoglycerol (n-C18:1) [periplasm] → 2-Acyl-sn-glycero-3-phosphoglycerol (n-C18:1) [cytosol]

19. 2DHGLCNkt tpp (2DHGLCNkt_tpp)
   H+ [periplasm] + 2-Dehydro-D-gluconate [periplasm] → H+ [cytosol] + 2-Dehydro-D-gluconate [cytosol]

20. 4-hydroxybenzoaldehyde transport in via proton symport  (periplasm) (4HBALDt2pp)
   H+ [periplasm] + 4-Hydroxybenzaldehyde [periplasm] → H+ [cytosol] + 4-Hydroxybenzaldehyde [cytosol]

21. 4 hydroxyphenylacetate transport in via proton symport periplasm (4HOXPACt2pp)
   H+ [periplasm] + 4-Hydroxyphenylacetate [periplasm] → H+ [cytosol] + 4-Hydroxyphenylacetate [cytosol]
   Genes: WP_040978640.1

22. 4-hydroxy-L-threonine transport (4HTHRtrpp)
   H+ [periplasm] + 4-Hydroxy-L-threonine [periplasm] ⇌ 4-Hydroxy-L-threonine [cytosol] + H+ [cytosol]

23. N-acetylneuraminate proton symport (periplasm) (ACNAMt2pp)
   N-Acetylneuraminate [periplasm] + H+ [periplasm] → N-Acetylneuraminate [cytosol] + H+ [cytosol]
   Genes: WP_040982301.1

24. Acetate reversible transport via proton symport (periplasm) (ACt2rpp)
   Acetate [periplasm] + H+ [periplasm] ⇌ Acetate [cytosol] + H+ [cytosol]
   Genes: WP_040977785.1

25. Na+/Acetate symport (periplasm) (ACt4pp)
   Acetate [periplasm] + Sodium [periplasm] ⇌ Acetate [cytosol] + Sodium [cytosol]
   Genes: WP_040978417.1

26. Adenosine transport in via proton symport (periplasm) (ADNt2pp)
   Adenosine [periplasm] + H+ [periplasm] ⇌ Adenosine [cytosol] + H+ [cytosol]
   Genes: WP_040982044.1

27. D-alanyl-D-alanine (DalaDala) transport via ABC system (periplasm) (ALAALAabcpp)
   ATP [cytosol] + H2O [cytosol] + D-Alanyl-D-alanine [periplasm] → ADP [cytosol] + D-Alanyl-D-alanine [cytosol] + H+ [cytosol] + Phosphate [cytosol]
   Genes: (WP_040977745.1 and WP_040977915.1 and WP_040979609.1 and WP_040983720.1 and WP_040983722.1) or (WP_040977915.1 and WP_040978616.1 and WP_040979609.1 and WP_040983720.1 and WP_040983722.1)

28. L-arabinose transport via proton antiport (periplasm) (ARBt3ipp)
   L-Arabinose [cytosol] + H+ [periplasm] → H+ [cytosol] + L-Arabinose [periplasm]
   Genes: WP_040983347.1 or WP_081922293.1

29. Aspartate transport via proton symport (2 H) (periplasm) (ASPt2_2pp)
   L-Aspartate [periplasm] + 2 H+ [periplasm] → L-Aspartate [cytosol] + 2 H+ [cytosol]
   Genes: WP_040977785.1 or WP_040979724.1

30. L-aspartate transport in via proton symport (periplasm) (ASPt2pp)
   L-Aspartate [periplasm] + H+ [periplasm] → L-Aspartate [cytosol] + H+ [cytosol]
   Genes: WP_040977678.1

31. Butanol transport via proton symport (periplasm) (BTOHt2rpp)
   H+ [periplasm] + Butanol [periplasm] ⇌ H+ [cytosol] + Butanol [cytosol]

32. Benzaldehyde transport in via proton symport (periplasm) (BZALt2pp)
   H+ [periplasm] + Benzaldehyde [periplasm] → H+ [cytosol] + Benzaldehyde [cytosol]

33. Benzoate transport in via proton symport (periplasm) (BZt1pp)
   H+ [periplasm] + Benzoate [periplasm] → H+ [cytosol] + Benzoate [cytosol]
   Genes: WP_040977785.1

34. Calcium transport via ABC system (periplasm) (CA2abcpp), EC 3.6.3.8
   ATP [cytosol] + H2O [cytosol] + Calcium [periplasm] → ADP [cytosol] + Calcium [cytosol] + H+ [cytosol] + Phosphate [cytosol]
   Genes: WP_040982498.1

35. Cellobiose transport via PEPPyr PTS (CELBpts)
   Phosphoenolpyruvate [cytosol] + Cellobiose [extracellular space] → Pyruvate [cytosol] + 6pgg c [cytosol]
   Genes: (WP_040978927.1 and WP_040979036.1 and WP_040979525.1) or (WP_040978589.1 and WP_040978927.1 and WP_040979036.1 and WP_040979525.1 and WP_040979596.1) or (WP_040978590.1 and WP_040978927.1 and WP_040979036.1 and WP_040979526.1 and WP_081922176.1)

36. L-Cysteinylglycine (Cys-Gly) transport via ABC system (periplasm) (CGLYabcpp)
   ATP [cytosol] + H2O [cytosol] + Cys-Gly [periplasm] → ADP [cytosol] + Cys-Gly [cytosol] + H+ [cytosol] + Phosphate [cytosol]
   Genes: (WP_040977745.1 and WP_040977915.1 and WP_040979609.1 and WP_040983720.1 and WP_040983722.1) or (WP_040977915.1 and WP_040978616.1 and WP_040979609.1 and WP_040983720.1 and WP_040983722.1)

37. Choline transport via proton symport (periplasm) (CHLt2pp)
   Choline [periplasm] + H+ [periplasm] → Choline [cytosol] + H+ [cytosol]
   Genes: WP_040979457.1

38. CO2 transporter via diffusion (periplasm) (CO2tpp)
   CO2 [periplasm] ⇌ CO2 [cytosol]
   Genes: none (spontaneous)

39. L-carnitine outward transport (H+ antiport) (CRNt2rpp)
   L-Carnitine [periplasm] + H+ [periplasm] ⇌ L-Carnitine [cytosol] + H+ [cytosol]

40. Cytidine transport in via proton symport (periplasm) (CYTDt2pp)
   Cytidine [periplasm] + H+ [periplasm] ⇌ Cytidine [cytosol] + H+ [cytosol]
   Genes: WP_040982044.1

41. Deoxyadenosine transport in via proton symport (periplasm) (DADNt2pp)
   Deoxyadenosine [periplasm] + H+ [periplasm] → Deoxyadenosine [cytosol] + H+ [cytosol]
   Genes: WP_040982044.1

42. D-alanine transport in via proton symport (periplasm) (DALAt2pp)
   D-Alanine [periplasm] + H+ [periplasm] → D-Alanine [cytosol] + H+ [cytosol]

43. Deoxycytidine transport in via proton symport (periplasm) (DCYTt2pp)
   Deoxycytidine [periplasm] + H+ [periplasm] → Deoxycytidine [cytosol] + H+ [cytosol]
   Genes: WP_040982044.1

44. Deoxyuridine transport in via proton symport (periplasm) (DURIt2pp)
   Deoxyuridine [periplasm] + H+ [periplasm] → Deoxyuridine [cytosol] + H+ [cytosol]
   Genes: WP_040982044.1

45. Ethanesulfonate transport via ABC system (periplasm) (ETHSO3abcpp)
   ATP [cytosol] + H2O [cytosol] + Ethanesulfonate [periplasm] → ADP [cytosol] + Ethanesulfonate [cytosol] + H+ [cytosol] + Phosphate [cytosol]
   Genes: WP_040984917.1 and WP_040984919.1 and WP_040984921.1

46. Ethanol reversible transport via diffusion (periplasm) (ETOHtrpp)
   Ethanol [periplasm] ⇌ Ethanol [cytosol]
   Genes: none (spontaneous)

47. Fatty-acid--CoA ligase (isovalerate transport via vectoral Co-A coupling) (FACOAL50It2pp)
   ATP [cytosol] + CoA [cytosol] + H+ [periplasm] + 3-Methylbutanoic acid [periplasm] → AMP [cytosol] + H+ [cytosol] + Diphosphate [cytosol] + Isovaleryl-CoA [cytosol]

48. Fumarate transport via proton symport (2 H) (periplasm) (FUMt2_2pp)
   Fumarate [periplasm] + 2 H+ [periplasm] → Fumarate [cytosol] + 2 H+ [cytosol]
   Genes: WP_040977785.1 or WP_040979724.1

49. Succinate:fumarate antiporter (periplasm) (SUCFUMtpp)
   Succinate [cytosol] + Fumarate [periplasm] ⇌ Fumarate [cytosol] + Succinate [periplasm]
   Genes: WP_040983714.1

50. Succinate transport via proton symport (2 H) (periplasm) (SUCCt2_2pp)
   2 H+ [periplasm] + Succinate [periplasm] → 2 H+ [cytosol] + Succinate [cytosol]
   Genes: WP_040977785.1 or WP_040979724.1

51. Citrate transport via succinate antiport (periplasm) (CITt7pp)
   Succinate [cytosol] + Citrate [periplasm] → Citrate [cytosol] + Succinate [periplasm]
   Genes: WP_040982502.1

52. Citrate transport out via proton antiport (periplasm) (CITt3pp)
   Citrate [cytosol] + H+ [periplasm] → H+ [cytosol] + Citrate [periplasm]

53. Tartrate/succinate antiporter (periplasm) (TARTRt7pp)
   Succinate [cytosol] + L-tartrate [periplasm] ⇌ L-tartrate [cytosol] + Succinate [periplasm]
   Genes: WP_040982502.1

54. Fumarate transport via proton symport (3 H) (periplasm) (FUMt2_3pp)
   Fumarate [periplasm] + 3 H+ [periplasm] → Fumarate [cytosol] + 3 H+ [cytosol]
   Genes: WP_040983714.1

55. D-galactose transport in via proton symport (periplasm) (GALt2pp)
   D-Galactose [periplasm] + H+ [periplasm] → D-Galactose [cytosol] + H+ [cytosol]

56. D-galacturonate transport via proton symport, reversible (periplasm) (GALURt2rpp)
   D-Galacturonate [periplasm] + H+ [periplasm] ⇌ D-Galacturonate [cytosol] + H+ [cytosol]
   Genes: WP_040979148.1

57. D-gluconate transport via proton symport, reversible (periplasm) (GLCNt2rpp)
   D-Gluconate [periplasm] + H+ [periplasm] ⇌ D-Gluconate [cytosol] + H+ [cytosol]
   Genes: WP_040977904.1 or WP_040983924.1 or WP_040984455.1

58. D-glucuronate transport via proton symport, reversible (periplasm) (GLCURt2rpp)
   D-Glucuronate [periplasm] + H+ [periplasm] ⇌ D-Glucuronate [cytosol] + H+ [cytosol]
   Genes: WP_040979148.1

59. L-glutamate transport via proton symport, reversible (periplasm) (GLUt2rpp)
   L-Glutamate [periplasm] + H+ [periplasm] ⇌ L-Glutamate [cytosol] + H+ [cytosol]
   Genes: WP_040977678.1

60. Na+/glutamate symport (periplasm) (GLUt4pp)
   L-Glutamate [periplasm] + Sodium [periplasm] → L-Glutamate [cytosol] + Sodium [cytosol]
   Genes: WP_052400720.1

61. Glycolate transport via proton symport, reversible (periplasm) (GLYCLTt2rpp)
   Glycolate [periplasm] + H+ [periplasm] ⇌ Glycolate [cytosol] + H+ [cytosol]
   Genes: WP_040984899.1

62. Glycolate transport via sodium symport (periplasm) (GLYCLTt4pp)
   Glycolate [periplasm] + Sodium [periplasm] → Glycolate [cytosol] + Sodium [cytosol]
   Genes: WP_040978417.1

63. Glycerol transport via channel (periplasm) (GLYCtpp)
   Glycerol [cytosol] ⇌ Glycerol [periplasm]
   Genes: none (spontaneous)

64. Guanosine transport in via proton symport (periplasm) (GSNt2pp)
   Guanosine [periplasm] + H+ [periplasm] → Guanosine [cytosol] + H+ [cytosol]

65. H2O transport via diffusion (periplasm) (H2Otpp)
   H2O [periplasm] ⇌ H2O [cytosol]
   Genes: none (spontaneous)

66. Hydrogen transport diffusion (periplasm) (H2tpp)
   H2 [periplasm] ⇌ H2 [cytosol]
   Genes: none (spontaneous)

67. Hexanoate transport via proton symport, reversible (periplasm) (HEXt2rpp)
   H+ [periplasm] + Hexanoate (n-C6:0) [periplasm] ⇌ H+ [cytosol] + Hexanoate (n-C6:0) [cytosol]

68. Na+/myo-inositol symporter (periplasm) (INOSTt4pp)
   Myo-Inositol [periplasm] + Sodium [periplasm] → Myo-Inositol [cytosol] + Sodium [cytosol]
   Genes: WP_040982535.1

69. Isethionate transport via ABC system (periplasm) (ISETACabcpp)
   ATP [cytosol] + H2O [cytosol] + Isethionic acid [periplasm] → ADP [cytosol] + H+ [cytosol] + Isethionic acid [cytosol] + Phosphate [cytosol]
   Genes: WP_040984917.1 and WP_040984919.1 and WP_040984921.1

70. L-alanyl-L-glutamate transport in via proton symport (periplasm) (LALALGLUtpp)
   L-alanine-L-glutamate [periplasm] + H+ [periplasm] → L-alanine-L-glutamate [cytosol] + H+ [cytosol]
   Genes: WP_040979418.1

71. Lactose transport via proton aniport (periplasm) (LCTSt3ipp)
   Lactose [cytosol] + H+ [periplasm] → H+ [cytosol] + Lactose [periplasm]
   Genes: WP_040983347.1 or WP_081922293.1

72. D-Malate transport via proton symport (2 H) (periplasm) (MALDt2_2pp)
   2 H+ [periplasm] + D-Malate [periplasm] → 2 H+ [cytosol] + D-Malate [cytosol]
   Genes: WP_040977785.1 or WP_040979724.1

73. Malate transport via proton symport (2 H) (periplasm) (MALt2_2pp)
   2 H+ [periplasm] + L-Malate [periplasm] → 2 H+ [cytosol] + L-Malate [cytosol]
   Genes: WP_040977785.1 or WP_040979724.1

74. Methanol reversible transport via diffusion (periplasm) (MEOHtrpp)
   Methanol [periplasm] ⇌ Methanol [cytosol]
   Genes: none (spontaneous)

75. Manganese (Mn+2) transport in via proton symport (periplasm) (MNt2pp)
   H+ [periplasm] + Mn2+ [periplasm] → H+ [cytosol] + Mn2+ [cytosol]
   Genes: WP_040983508.1

76. Methanesulfonate transport via ABC system (periplasm) (MSO3abcpp)
   ATP [cytosol] + H2O [cytosol] + Methanesulfonate [periplasm] → ADP [cytosol] + H+ [cytosol] + Methanesulfonate [cytosol] + Phosphate [cytosol]
   Genes: WP_040984917.1 and WP_040984919.1 and WP_040984921.1

77. Oxalate:Formate antiporter (periplasm) (OXFOt4pp)
   Formate [cytosol] + Oxalate [periplasm] ⇌ Oxalate [cytosol] + Formate [periplasm]

78. Phosphatidate transport via ABC system (n-C14:0, periplasm) (PA140abcpp)
   ATP [cytosol] + H2O [cytosol] + 1,2-ditetradecanoyl-sn-glycerol 3-phosphate [cytosol] → ADP [cytosol] + H+ [cytosol] + Phosphate [cytosol] + 1,2-ditetradecanoyl-sn-glycerol 3-phosphate [periplasm]
   Genes: WP_040979828.1 or WP_040984580.1

79. Phosphatidate transport via ABC system (n-C14:1, periplasm) (PA141abcpp)
   ATP [cytosol] + H2O [cytosol] + 1,2-ditetradec-7-enoyl-sn-glycerol 3-phosphate [cytosol] → ADP [cytosol] + H+ [cytosol] + Phosphate [cytosol] + 1,2-ditetradec-7-enoyl-sn-glycerol 3-phosphate [periplasm]
   Genes: WP_040979828.1 or WP_040984580.1

80. Phosphatidate transport via ABC system (n-C16:0, periplasm) (PA160abcpp)
   ATP [cytosol] + H2O [cytosol] + 1,2-dihexadecanoyl-sn-glycerol 3-phosphate [cytosol] → ADP [cytosol] + H+ [cytosol] + Phosphate [cytosol] + 1,2-dihexadecanoyl-sn-glycerol 3-phosphate [periplasm]
   Genes: WP_040979828.1 or WP_040984580.1

81. Phosphatidate transport via ABC system (n-C16:1, periplasm) (PA161abcpp)
   ATP [cytosol] + H2O [cytosol] + 1,2-dihexadec-9-enoyl-sn-glycerol 3-phosphate [cytosol] → ADP [cytosol] + H+ [cytosol] + Phosphate [cytosol] + 1,2-dihexadec-9-enoyl-sn-glycerol 3-phosphate [periplasm]
   Genes: WP_040979828.1 or WP_040984580.1

82. Phosphatidate transport via ABC system (n-C18:0, periplasm) (PA180abcpp)
   ATP [cytosol] + H2O [cytosol] + 1,2-dioctadecanoyl-sn-glycerol 3-phosphate [cytosol] → ADP [cytosol] + H+ [cytosol] + Phosphate [cytosol] + 1,2-dioctadecanoyl-sn-glycerol 3-phosphate [periplasm]
   Genes: WP_040979828.1 or WP_040984580.1

83. Phosphatidylethanolamine transport via ABC system (n-C12:0, periplasm) (PE120abcpp)
   ATP [cytosol] + H2O [cytosol] + Phosphatidylethanolamine (didodecanoyl, n-C12:0) [cytosol] → ADP [cytosol] + H+ [cytosol] + Phosphate [cytosol] + Phosphatidylethanolamine (didodecanoyl, n-C12:0) [periplasm]
   Genes: WP_040977765.1 or WP_040979828.1 or WP_040984580.1

84. Phosphatidylethanolamine transport via ABC system (n-C14:0, periplasm) (PE140abcpp)
   ATP [cytosol] + H2O [cytosol] + Phosphatidylethanolamine (ditetradecanoyl, n-C14:0) [cytosol] → ADP [cytosol] + H+ [cytosol] + Phosphate [cytosol] + Phosphatidylethanolamine (ditetradecanoyl, n-C14:0) [periplasm]
   Genes: WP_040979828.1 or WP_040984580.1

85. Phosphatidylethanolamine transport via ABC system (n-C14:1, periplasm) (PE141abcpp)
   ATP [cytosol] + H2O [cytosol] + Phosphatidylethanolamine (ditetradec-7-enoyl, n-C14:1) [cytosol] → ADP [cytosol] + H+ [cytosol] + Phosphate [cytosol] + Phosphatidylethanolamine (ditetradec-7-enoyl, n-C14:1) [periplasm]
   Genes: WP_040979828.1 or WP_040984580.1

86. Phosphatidylethanolamine transport via ABC system (n-C16:0, periplasm) (PE160abcpp)
   ATP [cytosol] + H2O [cytosol] + Phosphatidylethanolamine (dihexadecanoyl, n-C16:0) [cytosol] → ADP [cytosol] + H+ [cytosol] + Phosphate [cytosol] + Phosphatidylethanolamine (dihexadecanoyl, n-C16:0) [periplasm]
   Genes: WP_040977765.1 or WP_040979828.1 or WP_040984580.1

87. Phosphatidylethanolamine transport via ABC system (n-C16:1, periplasm) (PE161abcpp)
   ATP [cytosol] + H2O [cytosol] + Phosphatidylethanolamine (dihexadec-9enoyl, n-C16:1) [cytosol] → ADP [cytosol] + H+ [cytosol] + Phosphate [cytosol] + Phosphatidylethanolamine (dihexadec-9enoyl, n-C16:1) [periplasm]
   Genes: WP_040977765.1 or WP_040979828.1 or WP_040984580.1

88. Phosphatidylethanolamine transport via ABC system (n-C18:0, periplasm) (PE180abcpp)
   ATP [cytosol] + H2O [cytosol] + Phosphatidylethanolamine (dioctadecanoyl, n-C18:0) [cytosol] → ADP [cytosol] + H+ [cytosol] + Phosphate [cytosol] + Phosphatidylethanolamine (dioctadecanoyl, n-C18:0) [periplasm]
   Genes: WP_040977765.1 or WP_040979828.1 or WP_040984580.1

89. Phosphatidylethanolamine transport via ABC system (n-C18:1, periplasm) (PE181abcpp)
   ATP [cytosol] + H2O [cytosol] + Phosphatidylethanolamine (dioctadec-11-enoyl, n-C18:1) [cytosol] → ADP [cytosol] + H+ [cytosol] + Phosphate [cytosol] + Phosphatidylethanolamine (dioctadec-11-enoyl, n-C18:1) [periplasm]
   Genes: WP_040977765.1 or WP_040979828.1 or WP_040984580.1

90. Phosphatidylglycerol transport via ABC system (n-C12:0, periplasm) (PG120abcpp)
   ATP [cytosol] + H2O [cytosol] + Phosphatidylglycerol (didodecanoyl, n-C12:0) [cytosol] → ADP [cytosol] + H+ [cytosol] + Phosphate [cytosol] + Phosphatidylglycerol (didodecanoyl, n-C12:0) [periplasm]
   Genes: WP_040979828.1 or WP_040984580.1

91. Phosphatidylglycerol transport via ABC system (n-C14:0, periplasm) (PG140abcpp)
   ATP [cytosol] + H2O [cytosol] + Phosphatidylglycerol (ditetradecanoyl, n-C14:0) [cytosol] → ADP [cytosol] + H+ [cytosol] + Phosphate [cytosol] + Phosphatidylglycerol (ditetradecanoyl, n-C14:0) [periplasm]
   Genes: WP_040979828.1 or WP_040984580.1

92. Phosphatidylglycerol transport via ABC system (n-C16:0, periplasm) (PG160abcpp)
   ATP [cytosol] + H2O [cytosol] + Phosphatidylglycerol (dihexadecanoyl, n-C16:0) [cytosol] → ADP [cytosol] + H+ [cytosol] + Phosphate [cytosol] + Phosphatidylglycerol (dihexadecanoyl, n-C16:0) [periplasm]
   Genes: WP_040979828.1 or WP_040984580.1

93. Phosphatidylglycerol transport via ABC system (n-C16:1, periplasm) (PG161abcpp)
   ATP [cytosol] + H2O [cytosol] + Phosphatidylglycerol (dihexadec-9-enoyl, n-C16:1) [cytosol] → ADP [cytosol] + H+ [cytosol] + Phosphate [cytosol] + Phosphatidylglycerol (dihexadec-9-enoyl, n-C16:1) [periplasm]
   Genes: WP_040979828.1 or WP_040984580.1

94. Phosphatidylglycerol transport via ABC system (n-C18:0, periplasm) (PG180abcpp)
   ATP [cytosol] + H2O [cytosol] + Phosphatidylglycerol (dioctadecanoyl, n-C18:0) [cytosol] → ADP [cytosol] + H+ [cytosol] + Phosphate [cytosol] + Phosphatidylglycerol (dioctadecanoyl, n-C18:0) [periplasm]
   Genes: WP_040979828.1 or WP_040984580.1

95. Phosphatidylglycerol transport via ABC system (n-C18:1, periplasm) (PG181abcpp)
   ATP [cytosol] + H2O [cytosol] + Phosphatidylglycerol (dioctadec-11-enoyl, n-C18:1) [cytosol] → ADP [cytosol] + H+ [cytosol] + Phosphate [cytosol] + Phosphatidylglycerol (dioctadec-11-enoyl, n-C18:1) [periplasm]
   Genes: WP_040979828.1 or WP_040984580.1

96. Phosphatidylglycerophosphate transport via ABC system (n-C12:0, periplasm) (PGP120abcpp)
   ATP [cytosol] + H2O [cytosol] + Phosphatidylglycerophosphate (didodecanoyl, n-C12:0) [cytosol] → ADP [cytosol] + H+ [cytosol] + Phosphate [cytosol] + Phosphatidylglycerophosphate (didodecanoyl, n-C12:0) [periplasm]
   Genes: WP_040977765.1 or WP_040979828.1 or WP_040984580.1

97. Phosphatidylglycerophosphate transport via ABC system (n-C14:0, periplasm) (PGP140abcpp)
   ATP [cytosol] + H2O [cytosol] + Phosphatidylglycerophosphate (ditetradecanoyl, n-C14:0) [cytosol] → ADP [cytosol] + H+ [cytosol] + Phosphate [cytosol] + Phosphatidylglycerophosphate (ditetradecanoyl, n-C14:0) [periplasm]
   Genes: WP_040979828.1 or WP_040984580.1

98. Phosphatidylglycerophosphate transport via ABC system (n-C16:0, periplasm) (PGP160abcpp)
   ATP [cytosol] + H2O [cytosol] + Phosphatidylglycerophosphate (dihexadecanoyl, n-C16:0) [cytosol] → ADP [cytosol] + H+ [cytosol] + Phosphate [cytosol] + Phosphatidylglycerophosphate (dihexadecanoyl, n-C16:0) [periplasm]
   Genes: WP_040977765.1 or WP_040979828.1 or WP_040984580.1

99. Phosphatidylglycerophosphate transport via ABC system (n-C16:1, periplasm) (PGP161abcpp)
   ATP [cytosol] + H2O [cytosol] + Phosphatidylglycerophosphate (dihexadec-9-enoyl, n-C16:1) [cytosol] → ADP [cytosol] + H+ [cytosol] + Phosphate [cytosol] + Phosphatidylglycerophosphate (dihexadec-9-enoyl, n-C16:1) [periplasm]
   Genes: WP_040977765.1 or WP_040979828.1 or WP_040984580.1

100. Phosphatidylglycerophosphate transport via ABC system (n-C18:0, periplasm) (PGP180abcpp)
   ATP [cytosol] + H2O [cytosol] + Phosphatidylglycerophosphate (dioctadecanoyl, n-C18:0) [cytosol] → ADP [cytosol] + H+ [cytosol] + Phosphate [cytosol] + Phosphatidylglycerophosphate (dioctadecanoyl, n-C18:0) [periplasm]
   Genes: WP_040977765.1 or WP_040979828.1 or WP_040984580.1

101. Phosphatidylglycerophosphate transport via ABC system (n-C18:1, periplasm) (PGP181abcpp)
   ATP [cytosol] + H2O [cytosol] + Phosphatidylglycerophosphate (dioctadec-11-enoyl, n-C18:1) [cytosol] → ADP [cytosol] + H+ [cytosol] + Phosphate [cytosol] + Phosphatidylglycerophosphate (dioctadec-11-enoyl, n-C18:1) [periplasm]
   Genes: WP_040977765.1 or WP_040979828.1 or WP_040984580.1

102. Protoheme transport via ABC system (periplasm) (PHEMEabcpp), EC 3.6.3.41
   ATP [cytosol] + H2O [cytosol] + Protoheme [cytosol] → ADP [cytosol] + H+ [cytosol] + Phosphate [cytosol] + Protoheme [periplasm]
   Genes: WP_040981626.1 and WP_040981634.1 and WP_040981636.1

103. Pantothenate sodium symporter (periplasm) (PNTOt4pp)
   Sodium [periplasm] + (R)-Pantothenate [periplasm] → Sodium [cytosol] + (R)-Pantothenate [cytosol]
   Genes: WP_040983426.1

104. Na+/Propionate symporter (periplasm) (PPAt4pp)
   Sodium [periplasm] + Propionate (n-C3:0) [periplasm] → Sodium [cytosol] + Propionate (n-C3:0) [cytosol]
   Genes: WP_081922089.1

105. L-Prolinylglycine (Pro-Gly) transport via ABC system (periplasm) (PROGLYabcpp)
   ATP [cytosol] + H2O [cytosol] + L-Prolinylglycine [periplasm] → ADP [cytosol] + H+ [cytosol] + Phosphate [cytosol] + L-Prolinylglycine [cytosol]
   Genes: (WP_040977745.1 and WP_040977915.1 and WP_040979609.1 and WP_040983720.1 and WP_040983722.1) or (WP_040977915.1 and WP_040978616.1 and WP_040979609.1 and WP_040983720.1 and WP_040983722.1)

106. L-proline reversible transport via proton symport (periplasm) (PROt2rpp)
   H+ [periplasm] + L-Proline [periplasm] ⇌ H+ [cytosol] + L-Proline [cytosol]

107. Na+/Proline-L symporter (periplasm) (PROt4pp)
   Sodium [periplasm] + L-Proline [periplasm] → Sodium [cytosol] + L-Proline [cytosol]
   Genes: WP_081922089.1

108. Putrescine transport via ABC system (periplasm) (PTRCabcpp), EC 3.6.3.31
   ATP [cytosol] + H2O [cytosol] + Putrescine [periplasm] → ADP [cytosol] + H+ [cytosol] + Phosphate [cytosol] + Putrescine [cytosol]
   Genes: WP_040979330.1

109. Putrescine/ornithine antiporter (periplasm) (PTRCORNt7pp)
   Ornithine [cytosol] + Putrescine [periplasm] ⇌ Putrescine [cytosol] + Ornithine [periplasm]
   Genes: WP_040982711.1

110. Putrescine transport in via proton symport (PTRCt2pp)
   H+ [periplasm] + Putrescine [periplasm] → H+ [cytosol] + Putrescine [cytosol]
   Genes: WP_040982711.1

111. Salmochelin S4 transport via ABC system periplasm (SALCHS4abcpp)
   ATP [cytosol] + H2O [cytosol] + Salmochelin-S4 [cytosol] → ADP [cytosol] + H+ [cytosol] + Phosphate [cytosol] + Salmochelin-S4 [periplasm]
   Genes: WP_040983882.1

112. L-serine reversible transport via proton symport (periplasm) (SERt2rpp)
   H+ [periplasm] + L-Serine [periplasm] ⇌ H+ [cytosol] + L-Serine [cytosol]

113. L-serine via sodium symport (periplasm) (SERt4pp)
   Sodium [periplasm] + L-Serine [periplasm] → Sodium [cytosol] + L-Serine [cytosol]
   Genes: WP_040985591.1

114. Spermidine transport out via proton antiport (periplasm) (SPMDt3pp)
   Spermidine [cytosol] + H+ [periplasm] → H+ [cytosol] + Spermidine [periplasm]
   Genes: WP_040983660.1 and WP_040983662.1

115. Sucrose transport via PEP:Pyr  (periplasm) (SUCptspp)
   Phosphoenolpyruvate [cytosol] + Sucrose [periplasm] → Pyruvate [cytosol] + Sucrose 6-phosphate [cytosol]

116. Taurine transport via ABC system (periplasm) (TAURabcpp), EC 3.6.3.36
   ATP [cytosol] + H2O [cytosol] + Taurine [periplasm] → ADP [cytosol] + H+ [cytosol] + Phosphate [cytosol] + Taurine [cytosol]
   Genes: WP_040984917.1 and WP_040984919.1 and WP_040984921.1

117. Thymidine transport in via proton symport (periplasm) (THMDt2pp)
   H+ [periplasm] + Thymidine [periplasm] ⇌ H+ [cytosol] + Thymidine [cytosol]
   Genes: WP_040982044.1

118. L-tyrosine reversible transport via proton symport (periplasm) (TYRt2rpp)
   H+ [periplasm] + L-Tyrosine [periplasm] ⇌ H+ [cytosol] + L-Tyrosine [cytosol]
   Genes: WP_081922097.1

119. UHBZ1t LPAREN pp RPAREN (UHBZ1t_pp)
   H+ [periplasm] + 4-Hydroxybenzoate [periplasm] ⇌ 4-Hydroxybenzoate [cytosol] + H+ [cytosol]
   Genes: WP_040979148.1

120. Uracil transport in via proton symport (periplasm) (URAt2pp)
   H+ [periplasm] + Uracil [periplasm] → H+ [cytosol] + Uracil [cytosol]
   Genes: WP_040985613.1

121. Uridine transport in via proton symport (periplasm) (URIt2pp)
   H+ [periplasm] + Uridine [periplasm] ⇌ H+ [cytosol] + Uridine [cytosol]
   Genes: WP_040982044.1

122. L-xylulose transport in via proton symport (periplasm) (XYLUt2pp)
   H+ [periplasm] + L-Xylulose [periplasm] → H+ [cytosol] + L-Xylulose [cytosol]
   Genes: (WP_040977809.1 and WP_040981974.1 and WP_040984435.1) or (WP_040977809.1 and WP_040981974.1 and WP_052400588.1) or (WP_040978043.1 and WP_040981974.1 and WP_040984435.1)

123. L-cysteine export via ABC system (cytoplasm to periplasm) (CYSabc2pp), EC 3.6.3.21
   ATP [cytosol] + L-Cysteine [cytosol] + H2O [cytosol] → ADP [cytosol] + H+ [cytosol] + Phosphate [cytosol] + L-Cysteine [periplasm]
   Genes: WP_040982291.1 and WP_040982905.1

124. L-cysteine uptake via ABC system (periplasm) (CYSabcpp), EC 3.6.3.21
   ATP [cytosol] + H2O [cytosol] + L-Cysteine [periplasm] → ADP [cytosol] + L-Cysteine [cytosol] + H+ [cytosol] + Phosphate [cytosol]

125. L-cysteine export via facilitated transport (CYStpp)
   L-Cysteine [cytosol] → L-Cysteine [periplasm]
   Genes: WP_040978024.1

126. D-arabinose transport via proton symport (periplasm) (DARBt2rpp)
   H+ [periplasm] + D Arabinose [periplasm] → H+ [cytosol] + D Arabinose [cytosol]

127. D-arabinose transport via proton antiport (periplasm) (DARBt3ipp)
   H+ [periplasm] + D Arabinose [cytosol] → H+ [cytosol] + D Arabinose [periplasm]
   Genes: WP_040978688.1 or WP_040983347.1 or WP_081922293.1

128. Glutathione export via ABC system (cytoplasm to periplasm) (GTHRDabc2pp)
   ATP [cytosol] + Reduced glutathione [cytosol] + H2O [cytosol] → ADP [cytosol] + H+ [cytosol] + Phosphate [cytosol] + Reduced glutathione [periplasm]
   Genes: WP_040982037.1 or (WP_040982291.1 and WP_040982905.1)

129. Reduced glutathione via ABC system (periplasm) (GTHRDabcpp)
   ATP [cytosol] + H2O [cytosol] + Reduced glutathione [periplasm] → ADP [cytosol] + Reduced glutathione [cytosol] + H+ [cytosol] + Phosphate [cytosol]
   Genes: WP_040977891.1 and WP_040977912.1 and WP_040977913.1 and WP_081922143.1

130. Melibiose transport in via symport (periplasm) (MELIBt2pp)
   H+ [periplasm] + Melibiose [periplasm] → H+ [cytosol] + Melibiose [cytosol]

131. Melibiose transport in via antiport (periplasm) (MELIBt3ipp)
   Melibiose [cytosol] + H+ [periplasm] → H+ [cytosol] + Melibiose [periplasm]
   Genes: WP_040983347.1 or WP_081922293.1

132. L-threonine efflux transport via proton antiport (periplasm) (THRt2pp)
   L-Threonine [cytosol] + H+ [periplasm] → H+ [cytosol] + L-Threonine [periplasm]
   Genes: WP_040980364.1

133. L-threonine  via sodium symport (periplasm) (THRt4pp)
   Sodium [periplasm] + L-Threonine [periplasm] → Sodium [cytosol] + L-Threonine [cytosol]
   Genes: WP_040985591.1

Genes: WP_040978640.1, WP_040982301.1, WP_040977785.1, WP_040978417.1, WP_040982044.1, WP_040977745.1, WP_040977915.1, WP_040979609.1, WP_040983720.1, WP_040983722.1, WP_040978616.1, WP_040983347.1, WP_081922293.1, WP_040979724.1, WP_040977678.1, WP_040982498.1, WP_040978927.1, WP_040979036.1, WP_040979525.1, WP_040978589.1, WP_040979596.1, WP_040978590.1, WP_040979526.1, WP_081922176.1, WP_040979457.1, WP_040982502.1, WP_040982291.1, WP_040982905.1, WP_040978024.1, WP_040978688.1, WP_040984917.1, WP_040984919.1, WP_040984921.1, WP_040983714.1, WP_040979148.1, WP_040977904.1, WP_040983924.1, WP_040984455.1, WP_052400720.1, WP_040984899.1, WP_040982037.1, WP_040977891.1, WP_040977912.1, WP_040977913.1, WP_081922143.1, WP_040982535.1, WP_040979418.1, WP_040983508.1, WP_040979828.1, WP_040984580.1, WP_040977765.1, WP_040981626.1, WP_040981634.1, WP_040981636.1, WP_040983426.1, WP_081922089.1, WP_040979330.1, WP_040982711.1, WP_040983882.1, WP_040985591.1, WP_040983660.1, WP_040983662.1, WP_040980364.1, WP_081922097.1, WP_040985613.1, WP_040977809.1, WP_040981974.1, WP_040984435.1, WP_052400588.1, WP_040978043.1